Pathway: O-Antigen nucleotide sugar biosynthesis - Elizabethkingia sp. M8
KEGG pathway eliz00541
Organism: Elizabethkingia sp. M8 (Prokaryotes > Bacteria > Bacteroidota > Elizabethkingia)
Genes are placed on KEGG's reference pathway by orthology. The organism may not use every step.
Class: Metabolism > Glycan biosynthesis and metabolism

dTDP-L-Rha biosynthesis, Glc-1P => dTDP-L-Rha (module M00793, complete in this genome)
1. D-Glucose 1-phosphate => dTDP-glucose. dTTP + D-Glucose 1-phosphate <=> Diphosphate + dTDP-glucose (R02328, EC 2.7.7.24). Catalysed by glucose-1-phosphate thymidylyltransferase: rfbA (JCR23_14795).
2. dTDP-glucose => dTDP-4-oxo-6-deoxy-D-glucose. dTDP-glucose <=> dTDP-4-oxo-6-deoxy-D-glucose + H2O (R06513, EC 4.2.1.46). Catalysed by dTDP-glucose 4,6-dehydratase: rfbB (JCR23_14790).
3. dTDP-4-oxo-6-deoxy-D-glucose <=> dTDP-4-dehydro-beta-L-rhamnose (R06514, EC 5.1.3.13). Catalysed by dTDP-4-dehydrorhamnose 3,5-epimerase: rfbC (JCR23_14785).
4. dTDP-4-dehydro-beta-L-rhamnose => dTDP-L-rhamnose. dTDP-L-rhamnose + NADP+ <=> dTDP-4-dehydro-beta-L-rhamnose + NADPH + H+ (R02777, EC 1.1.1.133). Catalysed by dTDP-4-dehydrorhamnose reductase: rfbD (JCR23_09195), JCR23_11070.

UDP-ManNAc3NAcA biosynthesis, UDP-GlcNAc => UDP-ManNAc3NAcA (module M01035, partly present)
1. UDP-N-acetyl-alpha-D-glucosamine => UDP-N-acetyl-2-amino-2-deoxy-D-glucuronate. UDP-N-acetyl-alpha-D-glucosamine + 2 NAD+ + H2O <=> UDP-N-acetyl-2-amino-2-deoxy-D-glucuronate + 2 NADH + 2 H+ (R00421, EC 1.1.1.136). Catalysed by UDP-N-acetyl-D-glucosamine/UDP-N-acetyl-D-galactosamine dehydrogenase: JCR23_05975.
2. UDP-N-acetyl-2-amino-2-deoxy-D-glucuronate => UDP-2-acetamido-2-deoxy-alpha-D-ribo-hex-3-uluronate. Reaction R10140. No gene is listed for this step.
3. UDP-2-acetamido-2-deoxy-alpha-D-ribo-hex-3-uluronate => UDP-2-acetamido-3-amino-2,3-dideoxy-alpha-D-glucuronate. UDP-2-acetamido-2-deoxy-alpha-D-ribo-hex-3-uluronate + L-Glutamate <=> UDP-2-acetamido-3-amino-2,3-dideoxy-alpha-D-glucuronate + 2-Oxoglutarate (R10141, EC 2.6.1.98). Catalysed by UDP-2-acetamido-2-deoxy-ribo-hexuluronate aminotransferase: JCR23_18060.
4. UDP-2-acetamido-3-amino-2,3-dideoxy-alpha-D-glucuronate => UDP-2,3-diacetamido-2,3-dideoxy-alpha-D-glucuronate. Acetyl-CoA + UDP-2-acetamido-3-amino-2,3-dideoxy-alpha-D-glucuronate <=> CoA + UDP-2,3-diacetamido-2,3-dideoxy-alpha-D-glucuronate (R10100, EC 2.3.1.201). Catalysed by UDP-2-acetamido-3-amino-2,3-dideoxy-glucuronate N-acetyltransferase: JCR23_08800.
5. UDP-2,3-diacetamido-2,3-dideoxy-alpha-D-glucuronate => UDP-2,3-diacetamido-2,3-dideoxy-alpha-D-mannuronate. Reaction R09600. No gene is listed for this step.

Further reactions
- UDP-glucose => UDP-glucuronate. UDP-glucose + H2O + 2 NAD+ <=> UDP-glucuronate + 2 NADH + 2 H+ (R00286, EC 1.1.1.22). Catalysed by UDPglucose 6-dehydrogenase: JCR23_11945.
- UDP-N-acetyl-D-galactosamine => UDP-N-acetyl-D-galactosaminuronic acid. UDP-N-acetyl-D-galactosamine + 2 NAD+ + H2O <=> UDP-N-acetyl-D-galactosaminuronic acid + 2 NADH + 2 H+ (R06894, EC 1.1.1.-). Catalysed by UDP-N-acetyl-D-glucosamine/UDP-N-acetyl-D-galactosamine dehydrogenase: JCR23_05975.
- D-Mannose 1-phosphate <=> GDP-mannose. GTP + D-Mannose 1-phosphate <=> Diphosphate + GDP-mannose (R00885, EC 2.7.7.13). Catalysed by mannose-1-phosphate guanylyltransferase: JCR23_09515.

Other genes on the map
- galE (JCR23_18065): UDP-glucose 4-epimerase GalE [K01784; EC 5.1.3.2]
- JCR23_09885: GDP-mannose 4,6-dehydratase [K08679; EC 5.1.3.6]
- JCR23_08035: phosphoheptose isomerase [K01809; EC 5.3.1.8]
- glmM (JCR23_10220): phosphoglucosamine mutase [K01840; EC 5.4.2.8]

Modules complete in this genome
- CMP-KDO biosynthesis, ribulose-5P => CMP-KDO (M00063)
- dTDP-L-Rha biosynthesis, Glc-1P => dTDP-L-Rha (M00793)
